One subsystem of M_barkeri_model_iMG746_trimmed (PhysiCelldFBA/PhysiCelldFBA), a genome-scale metabolic model of an organism or community that the file does not name: 12 reactions.

1. Methanofuran intermediate 1 biosynthesis
   Dihydroxyacetone-phosphate + H2O + Phosphoenolpyruvate → methanofuran intermediate 1  (cytoplasm)

2. Methanofuran intermediate 1 kinase
   methanofuran intermediate 1 → Phosphate + methanofuran intermediate 2  (cytoplasm)

3. Methanofuran intermediate 2 dehydration
   methanofuran intermediate 2 → H2O + methanofuran intermediate 3  (cytoplasm)

4. Methanofuran intermediate 3 isomerization
   methanofuran intermediate 3 → phosphate ester of dihydrofuran : methanofuran biosynthesis intermediate 4  (cytoplasm)

5. Methanofuran intermediate 4 dehydration
   phosphate ester of dihydrofuran : methanofuran biosynthesis intermediate 4 → H2O + 2,4-substituted-furan  (cytoplasm)

6. 2,4-substituted-furan reduction (nad)
   ATP + H + Nicotinamide-adenine-dinucleotide--reduced + 2,4-substituted-furan → ADP + Nicotinamide-adenine-dinucleotide + Phosphate + 2-furaldehyde  (cytoplasm)

7. 2-furaldehyde transaminase
   L-Glutamate + 2-furaldehyde → 2-Oxoglutarate + 2-methylamine-furan  (cytoplasm)

8. p-(aminoethyl)phenoxy-methyl-2-(aminomethyl)furan biosynthesis
   Tyramine + 2-methylamine-furan → Phosphate + p-(beta-aminoethyl)phenoxy-methyl-2-(aminomethyl)furan  (cytoplasm)

9. p-(aminoethyl)phenoxy-methyl-2-(aminomethyl)furan glutamate extention
   L-Glutamate + p-(beta-aminoethyl)phenoxy-methyl-2-(aminomethyl)furan ⇌ H2O + 4-[N-gamma-L-glutamyl-)-p-(beta-aminoethyl)phenoxy-methyl]-2-(aminomethyl)furan  (cytoplasm)

10. 4-[N-L-glutamyl-)-p-(aminoethyl)phenoxy-methyl]-2-(aminomethyl)furan glutamate extention
   L-Glutamate + 4-[N-gamma-L-glutamyl-)-p-(beta-aminoethyl)phenoxy-methyl]-2-(aminomethyl)furan ⇌ H2O + 4-[N-gamma-L-glutamyl-gamma-L-glutamyl-)-p-(beta-aminoethyl)phenoxy-methyl]-2-(aminomethyl)furan  (cytoplasm)

11. 4-[N-L-glutamyl-L-glutamyl-)-p-(aminoethyl)phenoxy-methyl]-2-(aminomethyl)furan glutamate extention
   L-Glutamate + 4-[N-gamma-L-glutamyl-gamma-L-glutamyl-)-p-(beta-aminoethyl)phenoxy-methyl]-2-(aminomethyl)furan → H2O + 4-[N-gamma-L-glutamyl-gamma-L-glutamyl-gamma-L-glutamyl-)-p-(beta-aminoethyl)phenoxy-methyl]-2-(aminomethyl)furan  (cytoplasm)

12. Methanofuran B biosynthesis
   L-Glutamate + 4-[N-gamma-L-glutamyl-gamma-L-glutamyl-gamma-L-glutamyl-)-p-(beta-aminoethyl)phenoxy-methyl]-2-(aminomethyl)furan → H2O + methanofuran-b  (cytoplasm)

Subsystem: Methanofuran B Biosynthesis